Nitrotoluene degradation in Thermoanaerobacterium thermosaccharolyticum M0795
Subsystem of Path2Models BMID000000142258, a genome-scale metabolic model of Thermoanaerobacterium thermosaccharolyticum M0795. It holds 1 reaction and 1 gene.
The model assigns no subsystems; reactions are grouped by the KEGG pathway of their KEGG reaction, so a group may be only a fragment of its pathway. Arrows are two-way because the pipeline did not curate directions.

reaction | equation | compartment | EC | gene rule | PMID
MNXR17778_i: R08034 | 2,4-Diamino-6-nitrotoluene <=> 2,4-Diamino-6-hydroxylaminotoluene | intracellular | 1.12.7.2, 1.12.99.6, 1.2.7.1, 1.2.7.4, 1.2.99.2, 2.1.1.245 | Thethe_00613 | -